Nitrogen cycle - Methanococcus aeolicus
KEGG pathway mae01310
Organism: Methanococcus aeolicus (Prokaryotes > Archaea > Methanobacteriota > Methanococcus)
Genes are placed on KEGG's reference pathway by orthology. The organism may not use every step.
Only part of this genome's gene assignments is listed here.
Class: Pathway map

Reactions
  Nitrogen => Ammonia. 16 ATP + Nitrogen + 8 Reduced ferredoxin + 8 H+ + 16 H2O <=> 16 Orthophosphate + 16 ADP + 8 Oxidized ferredoxin + 2 Ammonia + Hydrogen (R05185, EC 1.18.6.1). Catalysed by nitrogenase molybdenum-iron protein alpha chain: Maeo_1427, Maeo_1431; nitrogenase iron protein NifH: Maeo_0506, Maeo_1224, Maeo_1434; nitrogenase molybdenum-iron protein beta chain: Maeo_1426, Maeo_1430.

Modules complete in this genome
  Nitrogen fixation, nitrogen => ammonia (M00175)
